Galactose metabolism in Burkholderia xenovorans (strain LB400)
Subsystem of Path2Models BMID000000141567, a genome-scale metabolic model of Burkholderia xenovorans (strain LB400). It holds 11 reactions and 28 genes.
The model assigns no subsystems; reactions are grouped by the KEGG pathway of their KEGG reaction, so a group may be only a fragment of its pathway. Arrows are two-way because the pipeline did not curate directions.

1. alpha-D-Glucose 1-phosphate 1,6-phosphomutase, EC 5.4.2.10, 5.4.2.2, 5.4.2.5, 5.4.2.6, 5.4.2.8
   alpha-D-glucose 6-phosphate(2-) ⇌ alpha-D-glucose 1-phosphate(2-)  (intracellular)
   Genes: Bxe_A3701 or Bxe_B1518 or Bxe_C0545 or MetaCyc_GJII_8199_MONOMER or MetaCyc_GJII_6133_MONOMER
   KEGG R00959

2. UTP:alpha-D-glucose-1-phosphate uridylyltransferase, EC 2.7.7.9
   H(+) + diphosphate(3-) + UDP-D-glucose(2-) ⇌ H(+) + UTP (3-) + alpha-D-glucose 1-phosphate(2-)  (intracellular)
   Genes: Bxe_A1334 or Bxe_A2225 or Bxe_B1737 or Bxe_C1095 or MetaCyc_GJII_8747_MONOMER or MetaCyc_GJII_5909_MONOMER or MetaCyc_GJII_2307_MONOMER or MetaCyc_GJII_3203_MONOMER
   KEGG R00289

3. UDP-glucose:alpha-D-galactose-1-phosphate uridylyltransferase, EC 2.7.7.12
   alpha-D-galactose 1-phosphate(2-) + UDP-D-glucose(2-) ⇌ alpha-D-glucose 1-phosphate(2-) + UDP-alpha-D-galactose  (intracellular)
   KEGG R00955

4. UDP-glucose 4-epimerase, EC 5.1.3.2
   UDP-D-glucose(2-) ⇌ UDP-alpha-D-galactose  (intracellular)
   Genes: Bxe_A3705 or Bxe_A3721 or Bxe_A3782 or MetaCyc_GJII_666_MONOMER or MetaCyc_GJII_765_MONOMER
   KEGG R00291

5. UDP-D-galactopyranose furanomutase, EC 5.4.99.9
   UDP-alpha-D-galactose ⇌ UDP-alpha-D-galactofuranose  (intracellular)
   KEGG R00505

6. ATP:alpha-D-glucose 6-phosphotransferase, EC 2.7.1.1, 2.7.1.2
   H(+) + alpha-D-glucose 6-phosphate(2-) + ADP ⇌ ATP + alpha-D-glucose  (intracellular)
   Genes: Bxe_A3454 or Bxe_B0216
   KEGG R01786

7. alpha-D-Glucose 6-phosphate phosphohydrolase, EC 3.1.3.9
   H2O + alpha-D-glucose 6-phosphate(2-) ⇌ phosphate + alpha-D-glucose  (intracellular)
   Genes: Bxe_A3454 or Bxe_B0216
   KEGG R01788

8. 2-dehydro-3-deoxy-D-galactonate-6-phosphate D-glyceraldehyde-3-phosphate-lyase (pyruvate-forming), EC 4.1.2.21
   pyruvate + D-glyceraldehyde 3-phosphate ⇌ 6-phosphonato-2-dehydro-3-deoxy-D-galactate(3-)  (intracellular)
   Genes: Bxe_A0544 or MetaCyc_GJII_4006_MONOMER
   KEGG R01064

9. ATP:2-dehydro-3-deoxy-galactonokinase, EC 2.7.1.58
   H(+) + ADP + 6-phosphonato-2-dehydro-3-deoxy-D-galactate(3-) ⇌ 2-dehydro-3-deoxy-D-galactonate + ATP  (intracellular)
   Genes: Bxe_A0543 or MetaCyc_GJII_4007_MONOMER
   KEGG R03387

10. D-Galactonate hydro-lyase, EC 4.2.1.6
   D-galactonate ⇌ 2-dehydro-3-deoxy-D-galactonate + H2O  (intracellular)
   Genes: Bxe_A0656 or Bxe_B0994 or MetaCyc_GJII_3894_MONOMER
   KEGG R03033

11. N-acetyl-D-galactosamine 6-phosphate amidohydrolase, EC 3.5.1.25
   H2O + N-acetyl-D-galactosamine 6-phosphate ⇌ acetate + D-galactosamine 6-phosphate  (intracellular)
   Genes: MetaCyc_GJII_312_MONOMER
   KEGG R05168

Genes: Bxe_A3701, Bxe_B1518, Bxe_C0545, MetaCyc_GJII_8199_MONOMER, MetaCyc_GJII_6133_MONOMER, Bxe_A3454, Bxe_B0216, Bxe_A1334, Bxe_A2225, Bxe_B1737, Bxe_C1095, MetaCyc_GJII_8747_MONOMER, MetaCyc_GJII_5909_MONOMER, MetaCyc_GJII_2307_MONOMER, MetaCyc_GJII_3203_MONOMER, Bxe_A0544, MetaCyc_GJII_4006_MONOMER, Bxe_A3705, Bxe_A3721, Bxe_A3782, MetaCyc_GJII_666_MONOMER, MetaCyc_GJII_765_MONOMER, Bxe_A0543, MetaCyc_GJII_4007_MONOMER, Bxe_A0656, Bxe_B0994, MetaCyc_GJII_3894_MONOMER, MetaCyc_GJII_312_MONOMER